Organism: Saccharomyces cerevisiae S288C
Source: YMDB

Reactions of these enzymes among the pathway's metabolites
1. PA(10:0/16:0) + Hydrogen Ion + Cytidine triphosphate => Pyrophosphate + CDP-DG(10:0/16:0); enzyme: Phosphatidate cytidylyltransferase (CDS1), Phosphatidate cytidylyltransferase, mitochondrial (TAM41)
2. CDP-DG(10:0/16:0) + Glycerol 3-phosphate => PGP(16:0/16:0) + Hydrogen Ion + Cytidine monophosphate; enzyme: CDP-diacylglycerol--glycerol-3-phosphate 3-phosphatidyltransferase (PGS1)
3. PGP(16:0/16:0) + water => phosphate + PG(16:0/16:0); enzyme: Phosphatidylglycerophosphatase GEP4, mitochondrial (GEP4)
4. PG(16:0/16:0) + CDP-DG(18:1(9Z)/26:0) => Cytidine monophosphate + Hydrogen Ion + CL(10:0/16:0/18:1(9Z)/26:0); enzyme: Cardiolipin synthase (CRD1)
5. CL(10:0/16:0/18:1(9Z)/26:0) => 1-MLCL(0:0/10:0/16:0/18:1(9Z)); enzyme: Cld1p (N1P9W4)
6. 2-MLCL(10:0/16:0/18:1(9Z)/0:0) => CL(10:0/16:0/18:1(9Z)/26:0); enzyme: Taz1p (N1NWI7)

Proteins
Probable 1-acyl-sn-glycerol-3-phosphate acyltransferase (SLC1, YDL052C, P33333); Glycerol-3-phosphate O-acyltransferase 1 (GPT1, YBL011W, P32784); Glycerol-3-phosphate O-acyltransferase 2 (GPT2, YKR067W, P36148); Lysophospholipid acyltransferase (ALE1, YOR175C, Q08548); CDP-diacylglycerol--glycerol-3-phosphate 3-phosphatidyltransferase (PGS1, YCL004W, P25578); Phosphatidate cytidylyltransferase (CDS1, YBR029C, P38221); Cardiolipin synthase (CRD1, YDL142C, Q07560); Lipase 5 (TGL5, YOR081C, Q12043); Lipase 4 (TGL4, YKR089C, P36165); Phosphatidylglycerophosphatase GEP4, mitochondrial (GEP4, YHR100C, P38812); Taz1p (N1NWI7); Cld1p (N1P9W4); Mitochondrial distribution and morphology protein 35 (MDM35, YKL053C-A, O60200); Mitochondrial distribution and morphology protein 10 (MDM10, YAL010C, P18409); Maintenance of mitochondrial morphology protein 1 (MMM1, YLL006W, P41800); Mitochondrial distribution and morphology protein 34 (MDM34, YGL219C, P53083); Phosphatidate cytidylyltransferase, mitochondrial (TAM41, YGR046W, P53230); Protein UPS1, mitochondrial (UPS1, YLR193C, Q05776); Lysophosphatidic acid:oleoyl-CoA acyltransferase 1 (LOA1, YPR139C, Q06508); Mitochondrial distribution and morphology protein 12 (MDM12, YOL009C, Q92328)

Metabolites
Coenzyme A; Glycerol 3-phosphate; Pyrophosphate; LPA(16:0/0:0); Cytidine triphosphate; Palmityl-CoA; Dihydroxyacetone phosphate; Cytidine monophosphate; NADPH; NADP; hexadec-2-enoyl-CoA; palmitoyl-CoA; hydron; water; phosphate; PA(16:0/16:1(9Z)); CL(10:0/16:0/18:1(9Z)/26:0); 1-MLCL(0:0/10:0/16:0/18:1(9Z)); 2-MLCL(10:0/16:0/18:1(9Z)/0:0); CDP-DG(10:0/16:0); CDP-DG(18:1(9Z)/26:0); PA(10:0/16:0); PGP(16:0/16:0); PG(16:0/16:0); Glycerone phosphate

Pathway: Cardiolipin Biosynthesis CL(10:0/16:0/18:1(9Z)/26:0) (PW005267)